Organism: Homo sapiens
Category: Metabolite Pathway / Metabolic

Description
A triglyceride (TG, triacylglycerol, TAG, or triacylglyceride) is an ester derived from glycerol and three fatty acids. Triglycerides are the main constituents of body fat in humans and other animals, as well as vegetable fat. They are also present in the blood to enable the bidirectional transference of adipose fat and blood glucose from the liver, and are a major component of human skin oils. (Wikipedia) De novo biosynthesis of triglycerides is also known as the phosphatidic acid pathway, and it is mainly associated with the liver and adipose tissue. All membrane-localized enzymes are coloured dark green in the image. First, dihydroxyacetone phosphate (or glycerone phosphate) from glycolysis is used by the cytosolic enzyme glycerol-3-phosphate dehydrogenase [NAD(+)] to synthesize sn-glycerol 3-phosphate. Second, the mitochondrial outer membrane enzyme glycerol-3-phosphate acyltransferase esterifies an acyl-group to the sn-1 position of sn-glycerol 3-phosphate to form 1-acyl-sn-glycerol 3-phosphate (lysophosphatidic acid or LPA). The next three steps are localized to the endoplasmic reticulum membrane. The enzyme 1-acyl-sn-glycerol-3-phosphate acyltransferase converts LPA into phosphatidic acid (1,2-diacyl-sn-glycerol 3-phosphate) by esterifying an acyl-group to the sn-2 position of the glycerol backbone. Next, magnesium-dependent phosphatidate phosphatase catalyzes the conversion of phosphatidic acid into diacylglycerol. Last, the enzyme diacylglycerol O-acyltransferase synthesizes triacylglycerol from diacylglycerol and a fatty acyl-CoA.

Steps
1. NADH + Dihydroxyacetone phosphate + Hydrogen Ion => NAD + Glycerol 3-phosphate; enzyme: Glycerol-3-phosphate dehydrogenase [NAD(+)], cytoplasmic (GPD1)
2. Pentadecanoyl-CoA + Glycerol 3-phosphate => Coenzyme A + LPA(15:0/0:0); enzyme: Glycerol-3-phosphate acyltransferase 1, mitochondrial (GPAM)
3. LPA(15:0/0:0) + Eicosadienoyl-CoA => Coenzyme A + PA(15:0/20:2(11Z,14Z)); enzyme: 1-acyl-sn-glycerol-3-phosphate acyltransferase alpha (AGPAT1)
4. Water + PA(15:0/20:2(11Z,14Z)) => DG(15:0/20:2(11Z,14Z)/0:0) + Phosphate; enzyme: Phosphatidate phosphatase LPIN1 (LPIN1)
5. DG(15:0/20:2(11Z,14Z)/0:0) + Arachidonyl-CoA => Coenzyme A + TG(15:0/20:2(11Z,14Z)/20:4(5Z,8Z,11Z,14Z)); enzyme: Diacylglycerol O-acyltransferase 1 (DGAT1)

Linked pathways
Glycolysis via Dihydroxyacetone phosphate

Proteins
Glycerol-3-phosphate acyltransferase 1, mitochondrial (GPAM, Q9HCL2); Glycerol-3-phosphate dehydrogenase [NAD(+)], cytoplasmic (GPD1, P21695); 1-acyl-sn-glycerol-3-phosphate acyltransferase alpha (AGPAT1, Q99943); Diacylglycerol O-acyltransferase 1 (DGAT1, O75907); Phosphatidate phosphatase LPIN1 (LPIN1, Q14693)

Metabolites
Arachidonyl-CoA; Coenzyme A; DG(15:0/20:2(11Z,14Z)/0:0); Dihydroxyacetone phosphate; Eicosadienoyl-CoA; Glycerol 3-phosphate; Hydrogen Ion; LPA(15:0/0:0); NAD; NADH; PA(15:0/20:2(11Z,14Z)); Pentadecanoyl-CoA; Phosphate; TG(15:0/20:2(11Z,14Z)/20:4(5Z,8Z,11Z,14Z)); Water

References
PMID 18238778, PMID 21873652, PMID 16214399, PMID 8944226, PMID 24549054, PMID 7772607, PMID 14702039, PMID 17974005

Pathway: De Novo Triacylglycerol Biosynthesis TG(15:0/20:2(11Z,14Z)/20:4(5Z,8Z,11Z,14Z)) (SMP0032663, PW033563)